A KEGG organism pathway
Organism: Aeromonas hydrophila AH10 (Prokaryotes > Bacteria > other Gammaproteobacteria > Aeromonas)
The steps and any description are KEGG's general ones. This genome's genes are matched to them by orthology.

Reaction sequence 1
1) D-Erythrose 4-phosphate <=> 4-Phospho-D-erythronate. D-Erythrose 4-phosphate + NAD+ + H2O <=> 4-Phospho-D-erythronate + NADH + H+ (R01825, EC 1.2.1.72). Catalysed by D-erythrose 4-phosphate dehydrogenase: gapA (VU14_18600).
2) 4-Phospho-D-erythronate <=> 2-Oxo-3-hydroxy-4-phosphobutanoate. 4-Phospho-D-erythronate + NAD+ <=> 2-Oxo-3-hydroxy-4-phosphobutanoate + NADH + H+ (R04210, EC 1.1.1.290). Catalysed by erythronate-4-phosphate dehydrogenase: VU14_08335.
3) 2-Oxo-3-hydroxy-4-phosphobutanoate <=> O-Phospho-4-hydroxy-L-threonine. O-Phospho-4-hydroxy-L-threonine + 2-Oxoglutarate <=> 2-Oxo-3-hydroxy-4-phosphobutanoate + L-Glutamate (R05085, EC 2.6.1.52). Catalysed by phosphoserine aminotransferase: VU14_09520.
4) O-Phospho-4-hydroxy-L-threonine => 2-Amino-3-oxo-4-phosphonooxybutyrate. O-Phospho-4-hydroxy-L-threonine + NAD+ <=> 2-Amino-3-oxo-4-phosphonooxybutyrate + NADH + H+ (R05681, EC 1.1.1.262). Catalysed by 4-hydroxythreonine-4-phosphate dehydrogenase: VU14_17800.
5) 2-Amino-3-oxo-4-phosphonooxybutyrate => 3-Amino-2-oxopropyl phosphate. 2-Amino-3-oxo-4-phosphonooxybutyrate <=> 3-Amino-2-oxopropyl phosphate + CO2 (R07406, EC 1.1.1.262). Catalysed by 4-hydroxythreonine-4-phosphate dehydrogenase: VU14_17800.
6) 3-Amino-2-oxopropyl phosphate => Pyridoxine phosphate. 3-Amino-2-oxopropyl phosphate + 1-Deoxy-D-xylulose 5-phosphate <=> Pyridoxine phosphate + Orthophosphate + 2 H2O (R05838, EC 2.6.99.2). Catalysed by pyridoxine 5-phosphate synthase: VU14_18485.
7) Pyridoxine phosphate => Pyridoxal phosphate. Pyridoxine phosphate + Oxygen <=> Hydrogen peroxide + Pyridoxal phosphate (R00278, EC 1.4.3.5). Catalysed by pyridoxamine 5'-phosphate oxidase: VU14_15475.

Further reactions
O-Phospho-4-hydroxy-L-threonine => 4-Hydroxy-L-threonine. O-Phospho-4-hydroxy-L-threonine + H2O <=> 4-Hydroxy-L-threonine + Orthophosphate (R05086, EC 4.2.3.1). Catalysed by threonine synthase: VU14_06580, VU14_18670.
Pyridoxal => Pyridoxal phosphate. ATP + Pyridoxal <=> ADP + Pyridoxal phosphate (R00174, EC 2.7.1.35). Catalysed by pyridoxine kinase: VU14_12130, VU14_16710.
Pyridoxal phosphate => Pyridoxal. Pyridoxal phosphate + H2O <=> Pyridoxal + Orthophosphate (R00173, EC 3.1.3.74). Catalysed by pyridoxal phosphatase: VU14_03680; sugar-phosphatase / pyridoxal phosphatase: VU14_00380.
Pyridoxine <=> Pyridoxal. Pyridoxine + Oxygen <=> Pyridoxal + Hydrogen peroxide (R01711, EC 1.4.3.5). Catalysed by pyridoxamine 5'-phosphate oxidase: VU14_15475.
Pyridoxine => Pyridoxine phosphate. ATP + Pyridoxine <=> ADP + Pyridoxine phosphate (R01909, EC 2.7.1.35). Catalysed by pyridoxine kinase: VU14_12130, VU14_16710.
Pyridoxine phosphate => Pyridoxine. Pyridoxine + Orthophosphate <=> Pyridoxine phosphate + H2O (R01911, EC 3.1.3.74). Catalysed by sugar-phosphatase / pyridoxal phosphatase: VU14_00380.
Pyridoxamine phosphate => Pyridoxal phosphate. Pyridoxamine phosphate + H2O + Oxygen <=> Pyridoxal phosphate + Ammonia + Hydrogen peroxide (R00277, EC 1.4.3.5). Catalysed by pyridoxamine 5'-phosphate oxidase: VU14_15475.
Pyridoxamine <=> Pyridoxal. Pyridoxamine + H2O + Oxygen <=> Pyridoxal + Ammonia + Hydrogen peroxide (R01710, EC 1.4.3.5). Catalysed by pyridoxamine 5'-phosphate oxidase: VU14_15475.
Pyridoxamine => Pyridoxamine phosphate. ATP + Pyridoxamine <=> ADP + Pyridoxamine phosphate (R02493, EC 2.7.1.35). Catalysed by pyridoxine kinase: VU14_12130, VU14_16710.

This pathway is Vitamin B6 metabolism - Aeromonas hydrophila AH10.
KEGG pathway ahi00750
Class: Metabolism > Metabolism of cofactors and vitamins

Modules complete in this genome
Pyridoxal phosphate biosynthesis, erythrose-4P => pyridoxal-P (M00124)
